Cardiolipin Biosynthesis CL(i-13:0/i-15:0/i-19:0/a-21:0)[rac] (PW449496)

Organism: Homo sapiens
Category: Metabolic

Reactions among these elements
1. Dihydroxyacetone phosphate + NADH => Glycerol 3-phosphate + NAD; catalyst: Glycerol-3-phosphate dehydrogenase [NAD(+)], cytoplasmic (GPD1)
2. Isotridecanoyl-CoA + Glycerol 3-phosphate => Coenzyme A + LysoPA(i-13:0/0:0); catalyst: Glycerol-3-phosphate acyltransferase (GPAM)
3. LysoPA(i-13:0/0:0) + Isopentadecanoyl-CoA => PA(i-13:0/i-15:0) + Coenzyme A; catalyst: 1-Acyl-sn-glycerol-3-phosphate acyltransferase epsilon (AGPAT5)
4. Cytidine triphosphate + PA(i-13:0/i-15:0) => Pyrophosphate + CDP-DG(i-13:0/i-15:0); catalyst: Phosphatidate cytidylyltransferase 2 (CDS2)
5. CDP-DG(i-13:0/i-15:0) + Glycerol 3-phosphate => PGP(i-13:0/i-15:0) + Cytidine monophosphate; catalyst: CDP-diacylglycerol--glycerol-3-phosphate 3-phosphatidyltransferase, mitochondrial (PGS1)

Proteins
Glycerol-3-phosphate dehydrogenase [NAD(+)], cytoplasmic (GPD1, P21695); 1-Acyl-sn-glycerol-3-phosphate acyltransferase epsilon (AGPAT5, Q9NUQ2); Phosphatidate cytidylyltransferase 2 (CDS2, O95674); CDP-diacylglycerol--glycerol-3-phosphate 3-phosphatidyltransferase, mitochondrial (PGS1, Q32NB8); Phosphatidylglycerophosphatase and protein-tyrosine phosphatase 1 (PTPMT1, Q8WUK0); Cardiolipin synthase (CRLS1, Q9UJA2); Glycerol-3-phosphate acyltransferase

Genes in the diagram
GPAM

Metabolites
CDP-DG(i-13:0/i-15:0); CDP-DG(i-19:0/a-21:0); Coenzyme A; Cytidine monophosphate; Cytidine triphosphate; Dihydroxyacetone phosphate; Glycerol 3-phosphate; Hydrogen Ion; Isopentadecanoyl-CoA; Isotridecanoyl-CoA; LysoPA(i-13:0/0:0); NAD; NADH; PA(i-13:0/i-15:0); PG(16:0/16:0); PGP(i-13:0/i-15:0); Phosphate; Pyrophosphate; Water

Summary
Cardiolipin (CL) is an important component of the inner mitochondrial membrane where it constitutes about 20% of the total lipid composition. It is essential for the optimal function of numerous enzymes that are involved in mitochondrial energy metabolism (Wikipedia). Cardiolipin biosynthesis occurs mainly in the mitochondria, but there also exists an alternative synthesis route for CDP-diacylglycerol that takes place in the endoplasmic reticulum. This second route may supplement this pathway. All membrane-localized enzymes are coloured dark green in the image. First, dihydroxyacetone phosphate (or glycerone phosphate) from glycolysis is used by the cytosolic enzyme glycerol-3-phosphate dehydrogenase [NAD(+)] to synthesize sn-glycerol 3-phosphate. Second, the mitochondrial outer membrane enzyme glycerol-3-phosphate acyltransferase esterifies an acyl-group to the sn-1 position of sn-glycerol 3-phosphate to form 1-acyl-sn-glycerol 3-phosphate (lysophosphatidic acid or LPA). Third, the enzyme 1-acyl-sn-glycerol-3-phosphate acyltransferase converts LPA into phosphatidic acid (PA or 1,2-diacyl-sn-glycerol 3-phosphate) by esterifying an acyl-group to the sn-2 position of the glycerol backbone. PA is then transferred to the inner mitochondrial membrane to continue cardiolipin synthesis. Fourth, magnesium-dependent phosphatidate cytidylyltransferase catalyzes the conversion of PA into CDP-diacylglycerol. Fifth, CDP-diacylglycerol--glycerol-3-phosphate 3-phosphatidyltransferase synthesizes phosphatidylglycerophosphate (PGP). Sixth, phosphatidylglycerophosphatase and protein-tyrosine phosphatase dephosphorylates PGP to form phosphatidylglycerol (PG). Last, cardiolipin synthase catalyzes the synthesis of cardiolipin by transferring a phosphatidyl group from a second CDP-diacylglycerol to PG. It requires a divalent metal cation cofactor.

References
PMID 16678169, PMID 21173190, PMID 22409430, PMID 18238778, PMID 16460752